Pathway: Glutathione metabolism - Mesomycoplasma hyopneumoniae 7448
KEGG pathway mhp00480
Organism: Mesomycoplasma hyopneumoniae 7448 (Prokaryotes > Bacteria > Mycoplasmatota > Mesomycoplasma)
The steps and any description are KEGG's general ones. This genome's genes are matched to them by orthology.
Only part of this genome's gene assignments is listed here.
Class: Metabolism > Metabolism of other amino acids

Reactions
  Cys-Gly => Glycine + L-Cysteine. Cys-Gly + H2O <=> L-Cysteine + Glycine (R00899, EC 3.4.11.1). Catalysed by leucyl aminopeptidase: pepA (MHP7448_0464).
  R-S-Cysteinylglycine => S-Substituted L-cysteine + Glycine. R-S-Cysteinylglycine + H2O <=> S-Substituted L-cysteine + Glycine (R04951, EC 3.4.11.1). Catalysed by leucyl aminopeptidase: pepA.
